AGORA2 Helicobacter pylori Hp H 24b: Inositol phosphate metabolism
Organism: Helicobacter pylori Hp H 24b
3 reactions and 4 genes.
Reactions are grouped by the subsystem they have in other AGORA2 strains.

- ATP + 1D-myo-inositol 1,4,5-trisphosphate(6-) → ADP + H+ + 1D-myo-inositol 1,3,4,5-tetrakisphosphate(8-) in the cytoplasm. Inositol-1, 4, 5-Trisphosphate 3-Kinase, encoded by WP_000833974.1 or AYS76_RS01995.
- H2O + myo-inositol hexakisphosphate(12-) ⇌ myo-inositol 1,3,4,5,6-pentakisphosphate(10-) + phosphate in the cytoplasm. myo-Inositol-hexakisphosphate 6-phosphohydrolase, encoded by AYS76_RS04000.
- ATP + 1-phosphatidyl-1D-myo-inositol 4-phosphate(3-) ⇌ ADP + H+ + phosphatidylinositol 4,5-bisphosphate in the cytoplasm. ATP:1-phosphatidyl-1D-myo-inositol-4-phosphate 5-phosphotransferase, encoded by WP_001164315.1.

Genes: WP_000833974.1, AYS76_RS01995, AYS76_RS04000, WP_001164315.1